One subsystem of Homo sapiens (draeger-lab/SBTabEditor), a genome-scale metabolic model of Homo sapiens: 5 reactions and 6 genes.

1. Desmosterol Reductase
   Desmosterol; 3beta-cholesta-5,24-dien-3-ol + H+ + NADPH => Chsterol c + NADP+  (endoplasmic reticulum)
   Genes: DHCR24

2. Mevalonate kinase  atp, EC 2.7.1.36
   ATP + R Mevalonate => R 5 Phosphomevalonate + ADP + H+  (cytosol)
   Genes: MVK

3. Phosphomevalonate kinase, EC 2.7.4.2
   R 5 Phosphomevalonate + ATP => R 5 Diphosphomevalonate + ADP  (cytosol)
   Genes: PMVK

4. Diphosphomevalonate decarboxylase, EC 4.1.1.33
   R 5 Diphosphomevalonate + ATP => ADP + CO2 + Isopentenyl diphosphate + Phosphate  (cytosol)
   Genes: MVD

5. Isopentenyl-diphosphate D-isomerase, EC 5.3.3.2
   Isopentenyl diphosphate <=> Dimethylallyl diphosphate  (cytosol)
   Genes: IDI1 or IDI2

Genes: MVD, DHCR24, IDI1, IDI2, MVK, PMVK

Subsystem: Squalene and cholesterol synthesis